One subsystem of Lreu_ca_gp_0531 (Lactobacillus_reuteri_MM41A_GEM), a genome-scale metabolic model of Limosilactobacillus reuteri: 8 reactions and 4 genes.
The model file names no subsystems; reactions are grouped by the subsystem or pathway that their identifiers have in BiGG, VMH, KEGG or MetaCyc, so a group may be only a fragment of its pathway.

- 2400 CDPglycerol + Diglucosyl 1 2 diacylglycerol + 2400 UDPglucose → 2400 CMP + 4800 H+ + Lipoteichoic acid n24 linked glucose substituted + 2400 UDP in the cytosol. Lipoteichoic acid synthesis  n24   linked  glucose substituted, no gene assigned.
- 2400 CDPglycerol + Diglucosyl 1 2 diacylglycerol + 2400 UDP-N-acetyl-D-glucosamine → 2400 CMP + 4800 H+ + Lipoteichoic acid n24 linked N acetyl D glucosamine + 2400 UDP in the cytosol. Lipoteichoic acid synthesis  n24   linked  N acetylglucosamine substituted, no gene assigned.
- 2400 D-Alanine + 2400 ATP + 2400 CDPglycerol + Diglucosyl 1 2 diacylglycerol + 2400 H2O → 2400 AMP + 2400 CMP + 4800 H+ + Lipoteichoic acid n24 linked D alanine substituted + 2400 Diphosphate in the cytosol. Lipoteichoic acid synthesis  n24   unliked  D alanine substituted, encoded by G_MBLCLPDI_00267 and G_MBLCLPDI_00268 and G_MBLCLPDI_00269 and G_MBLCLPDI_00270.
- 2400 CDPglycerol + Diglucosyl 1 2 diacylglycerol → 2400 CMP + 2400 H+ + Lipoteichoic acid n24 linked unsubstituted in the cytosol. Lipoteichoic acid synthesis  n24   linked  unsubstituted, no gene assigned.
- Undecaprenyl-diphospho-N-acetylmuramoyl-(N-acetylglucosamine)-L-ala-D-glu-meso-2,6-diaminopimeloyl-D-ala-D-ala → H+ + Peptidoglycan subunit of Bacillus subtilis + Undecaprenyl diphosphate in the cytosol. Peptidoglycan subunit synthesis, no gene assigned.
- 45 CDPglycerol + UDP-N-acetyl-D-glucosamine + UDP-N-acetyl-D-mannosamine → 45 CMP + Glycerol teichoic acid n45 unlinked unsubstituted + 46 H+ + UDP + UMP in the cytosol. Glycerol teichoic acid  n45   unlinked  unsubstituted, no gene assigned.
- 45 D-Alanine + 45 ATP + 45 CDPglycerol + 45 H2O + UDP-N-acetyl-D-glucosamine + UDP-N-acetyl-D-mannosamine → 45 AMP + 45 CMP + Glycerol teichoic acid n45 unlinked D ala substituted + 91 H+ + 45 Diphosphate + UDP + UMP in the cytosol. Glycerol teichoic acid  n45   unlinked  D ala substituted, encoded by G_MBLCLPDI_00267 and G_MBLCLPDI_00268 and G_MBLCLPDI_00269 and G_MBLCLPDI_00270.
- 45 CDPglycerol + H2O + UDP-N-acetyl-D-glucosamine + UDP-N-acetyl-D-mannosamine + 45 UDPglucose → 45 CMP + Glycerol teichoic acid n45 unlinked glucose substituted + 91 H+ + 46 UDP + UMP in the cytosol. Glycerol teichoic acid  n45   unlinked  glucose substituted, no gene assigned.

Genes: G_MBLCLPDI_00267, G_MBLCLPDI_00268, G_MBLCLPDI_00269, G_MBLCLPDI_00270

Subsystem: Cell wall